Pathway: Sulfur relay system - Achromobacter sp. HNDS-1
KEGG pathway achh04122
Organism: Achromobacter sp. HNDS-1 (Prokaryotes > Bacteria > Betaproteobacteria > Achromobacter)
Derived from the reference map by orthology, which does not show that the pathway is active here.
Only part of this genome's gene assignments is listed here.
Class: Genetic Information Processing > Folding, sorting and degradation

[Genes]
* mnmA (ABFG95_23085): tRNA-uridine 2-sulfurtransferase [K00566; EC 2.8.1.13]
* ABFG95_22595: sulfurtransferase [K01011; EC 2.8.1.1, 2.8.1.2]
* thiS (ABFG95_11625): sulfur carrier protein [K03154]
* moaC (ABFG95_09280): cyclic pyranopterin monophosphate synthase [K03637; EC 4.6.1.17]
* moaB (ABFG95_09295): molybdopterin adenylyltransferase [K03638; EC 2.7.7.75]
* moaA (ABFG95_09310): GTP 3',8-cyclase [K03639; EC 4.1.99.22]
* moaA (ABFG95_27365): GTP 3',8-cyclase [K03639; EC 4.1.99.22]
* mog (ABFG95_08915): molybdopterin adenylyltransferase [K03831; EC 2.7.7.75]
* moeB (ABFG95_12985): molybdopterin-synthase adenylyltransferase [K21029; EC 2.7.7.80]
